A KEGG organism pathway
Organism: Pseudoalteromonas sp. LC2018020214 (Prokaryotes > Bacteria > other Gammaproteobacteria > Pseudoalteromonas)
Projected from a reference pathway through KEGG orthologs, so not all of it need apply to this organism.

## Reactions
* Propenoyl-CoA <=> 3-Hydroxypropionyl-CoA. 3-Hydroxypropionyl-CoA <=> Propenoyl-CoA + H2O (R03045, EC 4.2.1.17). Catalysed by 3-hydroxyacyl-CoA dehydrogenase / enoyl-CoA hydratase / 3-hydroxybutyryl-CoA epimerase: fadJ (JG479_11290); 3-hydroxyacyl-CoA dehydrogenase / enoyl-CoA hydratase / 3-hydroxybutyryl-CoA epimerase / enoyl-CoA isomerase: fadB (JG479_00055).
* 3-Oxopropanoate => Acetyl-CoA. 3-Oxopropanoate + CoA + NAD+ <=> Acetyl-CoA + CO2 + NADH + H+ (R00705, EC 1.2.1.18, 1.2.1.27). Catalysed by malonate-semialdehyde dehydrogenase (acetylating) / methylmalonate-semialdehyde dehydrogenase: JG479_07615.
* 3-Oxopropanoate => Acetyl-CoA. 3-Oxopropanoate + CoA + NADP+ <=> Acetyl-CoA + CO2 + NADPH + H+ (R00706, EC 1.2.1.18). Catalysed by malonate-semialdehyde dehydrogenase (acetylating) / methylmalonate-semialdehyde dehydrogenase: JG479_07615.
* beta-Alanine => Pantothenate. ATP + (R)-Pantoate + beta-Alanine <=> AMP + Diphosphate + Pantothenate (R02473, EC 6.3.2.1). Catalysed by pantoate--beta-alanine ligase: JG479_12945.
* 3-Aminopropanal => beta-Alanine. 3-Aminopropanal + NAD+ + H2O <=> beta-Alanine + NADH + H+ (R00904, EC 1.2.1.3). Catalysed by aldehyde dehydrogenase (NAD+): JG479_09495.
* 4-Aminobutyraldehyde => 4-Aminobutanoate. 4-Aminobutyraldehyde + NAD+ + H2O <=> 4-Aminobutanoate + NADH + H+ (R02549, EC 1.2.1.3). Catalysed by aldehyde dehydrogenase (NAD+): JG479_09495.

Name of this pathway: beta-Alanine metabolism - Pseudoalteromonas sp. LC2018020214
KEGG pathway pslc00410
Class: Metabolism > Metabolism of other amino acids
